A KEGG organism pathway
Organism: Chlamydia psittaci NJ1 (Prokaryotes > Bacteria > Chlamydiota > Chlamydia)
Genes are placed on KEGG's reference pathway by orthology. The organism may not use every step.

Reactions
  L-Aspartate => 4-Phospho-L-aspartate. ATP + L-Aspartate <=> ADP + 4-Phospho-L-aspartate (R00480, EC 2.7.2.4). Catalysed by aspartate kinase: B712_0761.
  4-Phospho-L-aspartate => L-Aspartate 4-semialdehyde. L-Aspartate 4-semialdehyde + Orthophosphate + NADP+ <=> 4-Phospho-L-aspartate + NADPH + H+ (R02291, EC 1.2.1.11). Catalysed by aspartate-semialdehyde dehydrogenase: asd (B712_0762).
  Links 2-Oxoglutarate + L-Phenylalanine and L-Glutamate + Phenylpyruvate. L-Phenylalanine + 2-Oxoglutarate <=> Phenylpyruvate + L-Glutamate (R00694, EC 2.6.1.1). Catalysed by aspartate aminotransferase: B712_0006.
  Links 2-Oxoglutarate + L-Tyrosine and L-Glutamate + 3-(4-Hydroxyphenyl)pyruvate. L-Tyrosine + 2-Oxoglutarate <=> 3-(4-Hydroxyphenyl)pyruvate + L-Glutamate (R00734, EC 2.6.1.1). Catalysed by aspartate aminotransferase: B712_0006.
  2-Oxoglutarate => Succinyl-CoA. 2-Oxoglutarate + CoA + NAD+ <=> Succinyl-CoA + CO2 + NADH + H+ (R08549, EC 1.2.1.105). Catalysed by 2-oxoglutarate dehydrogenase E1 component: sucA (B712_0458); dihydrolipoyl dehydrogenase: lpdA (B712_1003); 2-oxoglutarate dehydrogenase E2 component (dihydrolipoamide succinyltransferase): B712_0247, sucB (B712_0459).
  2-Oxoadipate => Glutaryl-CoA. 2-Oxoadipate + CoA + NAD+ <=> Glutaryl-CoA + CO2 + NADH + H+ (R01933, EC 1.2.1.-). Catalysed by dihydrolipoyl dehydrogenase: lpdA; 2-oxoglutarate dehydrogenase E2 component (dihydrolipoamide succinyltransferase): B712_0247, sucB.
  Pyruvate => Acetyl-CoA. Pyruvate + CoA + NAD+ <=> Acetyl-CoA + CO2 + NADH + H+ (R00209, EC 1.2.1.104). Catalysed by pyruvate dehydrogenase E1 component subunit alpha: pdhA (B712_0523); pyruvate dehydrogenase E1 component subunit beta: pdhB (B712_0522); dihydrolipoyl dehydrogenase: lpdA; pyruvate dehydrogenase E2 component (dihydrolipoyllysine-residue acetyltransferase): B712_0521.
  3-Methyl-2-oxobutanoic acid => 2-Methylpropanoyl-CoA. 3-Methyl-2-oxobutanoic acid + CoA + NAD+ <=> 2-Methylpropanoyl-CoA + CO2 + NADH + H+ (R01210, EC 1.2.1.25). Catalysed by dihydrolipoyl dehydrogenase: lpdA; 2-oxoisovalerate dehydrogenase E1 component: B712_0357.
  (S)-3-Methyl-2-oxopentanoic acid => (S)-2-Methylbutanoyl-CoA. (S)-3-Methyl-2-oxopentanoic acid + CoA + NAD+ <=> (S)-2-Methylbutanoyl-CoA + CO2 + NADH + H+ (R03171, EC 1.2.1.25). Catalysed by dihydrolipoyl dehydrogenase: lpdA; 2-oxoisovalerate dehydrogenase E1 component: B712_0357.
  Oxaloacetate <=> L-Aspartate. L-Aspartate + 2-Oxoglutarate <=> Oxaloacetate + L-Glutamate (R00355, EC 2.6.1.1). Catalysed by aspartate aminotransferase: B712_0006.
  4-Methyl-2-oxopentanoate => 3-Methylbutanoyl-CoA. 4-Methyl-2-oxopentanoate + CoA + NAD+ <=> 3-Methylbutanoyl-CoA + CO2 + NADH + H+ (R01651, EC 1.2.1.25). Catalysed by dihydrolipoyl dehydrogenase: lpdA; 2-oxoisovalerate dehydrogenase E1 component: B712_0357.

This pathway is 2-Oxocarboxylic acid metabolism - Chlamydia psittaci NJ1.
KEGG pathway cpsn01210
Class: Pathway map

2-Oxocarboxylic acids, also called 2-oxo acids and alpha-keto acids, are the most elementary set of metabolites that includes pyruvate (2-oxopropanoate), 2-oxobutanoate, oxaloacetate (2-oxosuccinate) and 2-oxoglutarate. This diagram illustrates the architecture of chain extension and modification reaction modules for 2-oxocarboxylic acids. The chain extension module RM001 is a tricarboxylic pathway where acetyl-CoA derived carbon is used to extend the chain length by one. The chain modification modules RM002 (including RM032) and RM033, together with a reductive amination step (RC00006 or RC00036), generate basic and branched-chain amino acids, respectively. The modification module RM030 is used in the biosynthesis of glucosinolates, a class of plant secondary metabolites, for conversion to oxime followed by addition of thio-glucose moiety. Furthermore, the chain extension from 2-oxoadipate to 2-oxosuberate is followed by coenzyme B biosynthesis in methonogenic archaea.

Modules complete in this genome
  Citrate cycle, second carbon oxidation, 2-oxoglutarate => oxaloacetate (M00011)
  Pyruvate oxidation, pyruvate => acetyl-CoA (M00307)
